faecalibacterium_taiwanense (brovolia/bacmodel): CMP phosphorylation
Organism: Faecalibacterium taiwanense
15 reactions and 2 genes.

1. ATP:2'-deoxy-5-hydroxymethylcytidine-5'-diphosphate phosphotransferase (rxn00107_c0), EC 2.7.4.6
   ATP + 2'-Deoxy-5-hydroxymethylcytidine-5'-diphosphate <-> ADP + 2'-Deoxy-5-hydroxymethylcytidine-5'-triphosphate  (cytosol)
   Genes: scaffold5_size311984_64

2. ATP:UDP phosphotransferase (rxn00117_c0), EC 2.7.4.6
   ATP + UDP <-> ADP + UTP  (cytosol)
   Genes: scaffold5_size311984_64

3. ATP:UMP phosphotransferase (rxn00119_c0), EC 2.7.4.22, 2.7.4.14
   H+ + ATP + UMP <-> ADP + UDP  (cytosol)
   Genes: scaffold7_size177181_49

4. ATP:GDP phosphotransferase (rxn00237_c0), EC 2.7.4.6
   ATP + GDP <-> ADP + GTP  (cytosol)
   Genes: scaffold5_size311984_64

5. ATP:nucleoside-diphosphate phosphotransferase (rxn00238_c0), EC 2.7.4.6
   ATP + NDP <-> ADP + NTP  (cytosol)
   Genes: scaffold5_size311984_64

6. ATP:CMP phosphotransferase (rxn00364_c0), EC 2.7.4.22, 2.7.4.14
   H+ + ATP + CMP -> ADP + CDP  (cytosol)
   Genes: scaffold7_size177181_49

7. ATP:CDP phosphotransferase (rxn00409_c0), EC 2.7.4.6
   ATP + CDP <-> ADP + CTP  (cytosol)
   Genes: scaffold5_size311984_64

8. ATP:IDP phosphotransferase (rxn00515_c0), EC 2.7.4.6
   ATP + IDP <-> ADP + ITP  (cytosol)
   Genes: scaffold5_size311984_64

9. ATP:dADP phosphotransferase (rxn00839_c0), EC 2.7.4.6
   ATP + dADP <-> ADP + dATP  (cytosol)
   Genes: scaffold5_size311984_64

10. ATP:dCMP phosphotransferase (rxn01219_c0), EC 2.7.4.22, 2.7.4.14
   H+ + ATP + dCMP <-> ADP + dCDP  (cytosol)
   Genes: scaffold7_size177181_49

11. ATP:dCDP phosphotransferase (rxn01673_c0), EC 2.7.4.6
   ATP + dCDP <-> ADP + dCTP  (cytosol)
   Genes: scaffold5_size311984_64

12. ATP:dGDP phosphotransferase (rxn01353_c0), EC 2.7.4.6
   ATP + dGDP <-> ADP + dGTP  (cytosol)
   Genes: scaffold5_size311984_64

13. ATP:dTDP phosphotransferase (rxn01512_c0), EC 2.7.4.6
   ATP + dTDP <-> ADP + TTP  (cytosol)
   Genes: scaffold5_size311984_64

14. ATP:dUDP phosphotransferase (rxn01678_c0), EC 2.7.4.6
   ATP + dUDP <-> ADP + dUTP  (cytosol)
   Genes: scaffold5_size311984_64

15. ATP:dIDP phosphotransferase (rxn02517_c0), EC 2.7.4.6
   ATP + dIDP <-> ADP + dITP  (cytosol)
   Genes: scaffold5_size311984_64